Path2Models BMID000000142813: Nicotinate and nicotinamide metabolism
Organism: Borrelia burgdorferi (strain JD1)
8 reactions and 5 genes.
The model assigns no subsystems; reactions are grouped by the KEGG pathway of their KEGG reaction, so a group may be only a fragment of its pathway. Arrows are two-way because the pipeline did not curate directions.

reaction | equation | compartment | EC | gene rule | PMID
Nicotinamide amidohydrolase | H2O + nicotinamide ⇌ NH4(+) + nicotinate | intracellular | 3.5.1.19 | BbuJD1_E12 | -
Nicotinate D-ribonucleotide:diphosphate phosphoribosyltransferase | H(+) + nicotinate + 5-phosphoribosyl diphosphate ⇌ diphosphate(3-) + nicotinate beta-D-ribonucleotide | intracellular | 2.4.2.11 | BbuJD1_0635 | -
ATP:nicotinamide-nucleotide adenylyltransferase | H(+) + nicotinate beta-D-ribonucleotide + ATP ⇌ diphosphate(3-) + deamido-NAD(2-) | intracellular | 2.7.7.1, 2.7.7.18 | BbuJD1_0782 | -
Deamido-NAD+:L-glutamine amido-ligase (AMP-forming) | H2O + ATP + deamido-NAD(2-) + L-glutamine zwitterion ⇌ H(+) + diphosphate(3-) + AMP + NAD(+) + L-glutamate | intracellular | 6.3.1.5, 6.3.5.1 | BbuJD1_0522 | -
ATP:nicotinamide-nucleotide adenylyltransferase | H(+) + ATP + beta-nicotinamide D-ribonucleotide ⇌ diphosphate(3-) + NAD(+) | intracellular | 2.7.7.1, 2.7.7.18 | BbuJD1_0782 | -
ATP:NAD+ 2'-phosphotransferase | H(+) + NADP(+) + ADP ⇌ ATP + NAD(+) | intracellular | 2.7.1.23 | BbuJD1_0311 | -
deamido-NAD+:ammonia ligase (AMP-forming) | H(+) + diphosphate(3-) + AMP + NAD(+) ⇌ NH4(+) + ATP + deamido-NAD(2-) | intracellular | 6.3.1.5, 6.3.5.1 | BbuJD1_0522 | -
NADPH:NAD+ oxidoreductase | NADPH + NAD(+) ⇌ NADH(2-) + NADP(+) | intracellular | 1.6.1.1, 1.6.1.2 | BbuJD1_0311 | -